One subsystem of AGORA2 Streptococcus pneumoniae BS457, a genome-scale metabolic model of Streptococcus pneumoniae BS457, version 2.01: 6 reactions and 4 genes.

1. L-arabinitol:NADP oxidoreductase, EC 1.1.1.21
   L-arabinitol + NADP+ ⇌ L-arabinose + H+ + NADPH  (cytosol)
   Genes: CGSSPBS457_RS18420
   MetaNetX MNXR757

2. L-arabinose isomerase, EC 5.3.1.4
   L-arabinose ⇌ L-Ribulose  (cytosol)
   MetaNetX MNXR5440

3. 2-dehydro-3-deoxygluconokinase, EC 2.7.1.178, 2.7.1.45
   2-Dehydro-3-deoxy-D-gluconate + ATP → 2-Dehydro-3-deoxy-D-gluconate 6-phosphate + ADP + H+  (cytosol)
   Genes: CGSSPBS457_RS14035

4. L-ribulose-5-phosphate 3-epimerase, EC 5.1.3.22, 5.-.-.-
   L-Ribulose 5-phosphate ⇌ L-Xylulose 5-phosphate  (cytosol)
   Genes: 512768.4.587_38.peg
   MetaNetX MNXR5347

5. L-ribulose-phosphate 4-epimerase, EC 5.1.3.4
   L-Ribulose 5-phosphate ⇌ D-xylulose 5-phosphate(2-)  (cytosol)
   Genes: CGSSPBS457_RS17690
   MetaNetX MNXR4588

6. xylose isomerase, EC 5.3.1.5
   aldehydo-D-xylose ⇌ D-xylulose  (cytosol)
   MetaNetX MNXR93714

Subsystem: Pentose and glucuronate interconversions